One subsystem of AGORA2 Ureaplasma urealyticum 2033, a genome-scale metabolic model of Ureaplasma urealyticum 2033, version 2.01: 84 reactions and 16 genes.

1. 14-methyl-hexa-decanoyl-ACP[acyl-carrier-protein] transferase, EC 2.3.1.180
   14-methyl-hexa-decanoyl-ACP + CoA <=> acyl carrier protein + fa12coa,Anteiso-C17:0 CoA Anteisoheptadecanoyl-CoA  (cytosol)

2. 2-methylbutanoyl-CoA[acyl-carrier-protein] transferase, EC 2.3.1.180
   2-methylbutanoyl-CoA(4-) + acyl carrier protein <=> 2-methylbutanoyl-ACP,2-methylbutyryl-ACP + CoA  (cytosol)

3. 15-methyl-hexa-decanoyl-ACP[acyl-carrier-protein] transferase, EC 2.3.1.180
   15-methyl-hexa-decanoyl-ACP + CoA <=> acyl carrier protein + fa11coa, Iso-C17:0 CoA Isoheptadecanoyl-CoA  (cytosol)

4. 3-methylbutanoyl-CoA[acyl-carrier-protein] transferase, EC 2.3.1.180
   acyl carrier protein + Isovaleryl-CoA <=> 3-methylbutanoyl-ACP,isovaleryl-ACP + CoA  (cytosol)

5. isoheptadecanoyl-1-acylglycerol-3-phosphate O-acyltransferase, EC 2.3.1.51
   1-isoheptadecanoyl-sn-glycerol 3-phosphate (15-methyl-hexadecanoyl, iso-C17) + fa11coa, Iso-C17:0 CoA Isoheptadecanoyl-CoA => CoA + 1,2-diisoheptadecanoyl-sn-glycerol 3-phosphate (15-methyl-hexadecanoyl, iso-C17)  (cytosol)
   Genes: WP_004025659.1 or US1_RS0103170

6. isoheptadecanoyl-phosphatidate cytidylyltransferase, EC 2.7.7.41
   CTP + H+ + 1,2-diisoheptadecanoyl-sn-glycerol 3-phosphate (15-methyl-hexadecanoyl, iso-C17) => CDP-1,2-diisoheptadecanoylglycerol (15-methyl-hexadecanoyl, iso-C17) + Diphosphate  (cytosol)
   Genes: US1_RS0101500 or WP_004026380.1

7. isoheptadecanoyl-CDPdiacylglycerolsn-glycerol-3-phosphate 3-phosphatidyltransferase, EC 2.7.8.5
   CDP-1,2-diisoheptadecanoylglycerol (15-methyl-hexadecanoyl, iso-C17) + Glycerol 3-phosphate => CMP + H+ + Phosphatidylglycerophosphate (15-methyl-hexadecanoyl, iso-C17)  (cytosol)
   Genes: US1_RS0100015 or WP_004025573.1

8. isoheptadecanoyl-Phosphatidylglycerophosphate phosphohydrolase, EC 3.1.3.27
   H2O + Phosphatidylglycerophosphate (15-methyl-hexadecanoyl, iso-C17) => Phosphatidylglycerol (15-methyl-hexadecanoyl, iso-C17) + phosphate  (cytosol)

9. isoheptadecanoyl-cardiolipin synthase, EC 2.7.8.-
   2 Phosphatidylglycerol (15-methyl-hexadecanoyl, iso-C17) <=> cardiolipin (15-methyl-hexadecanoyl, iso-C17) + Glycerol  (cytosol)
   Genes: US1_RS0102005

10. myristoyl-cardiolipin synthase, EC 2.7.8.-
   2 Phosphatidylglycerol (ditetradecanoyl, n-C14:0) <=> cardiolipin (tetratetradecanoyl, n-C14:0) + Glycerol  (cytosol)
   Genes: US1_RS0102005

11. palmitoyl-cardiolipin synthase, EC 2.7.8.-
   2 Phosphatidylglycerol (dihexadecanoyl, n-C16:0) <=> cardiolipin (tetrahexadecanoyl, n-C16:0) + Glycerol  (cytosol)
   Genes: US1_RS0102005

12. stearoyl-cardiolipin synthase, EC 2.7.8.-
   2 Phosphatidylglycerol (dioctadecanoyl, n-C18:0) <=> cardiolipin (tetraoctadecanoyl, n-C18:0) + Glycerol  (cytosol)
   Genes: US1_RS0102005

13. anteisopentadecanoyl-cardiolipin synthase, EC 2.7.8.-
   2 Phosphatidylglycerol (12-methyl-tetradecanoyl, anteiso-C15) <=> cardiolipin (12-methyl-tetradecanoyl, anteiso-C15) + Glycerol  (cytosol)
   Genes: US1_RS0102005

14. anteisoheptadecanoyl-cardiolipin synthase, EC 2.7.8.-
   2 Phosphatidylglycerol (14-methyl-hexadecanoyl, anteiso-C17) <=> cardiolipin (14-methyl-hexadecanoyl, anteiso-C17) + Glycerol  (cytosol)
   Genes: US1_RS0102005

15. isotetradecanoyl-cardiolipin synthase, EC 2.7.8.-
   2 Phosphatidylglycerol (12-methyltridecanoyl, iso-C14) <=> cardiolipin (12-methyl-tridecanoyl, iso-C14) + Glycerol  (cytosol)
   Genes: US1_RS0102005

16. isopentadecanoyl-cardiolipin synthase, EC 2.7.8.-
   2 Phosphatidylglycerol (13-methyltetradecanoyl, iso-C15) <=> cardiolipin (13-methyl-tetradecanoyl, iso-C15) + Glycerol  (cytosol)
   Genes: US1_RS0102005

17. isohexadecanoyl-cardiolipin synthase, EC 2.7.8.-
   2 Phosphatidylglycerol (14-methylpentadecanoyl, iso-C16) <=> cardiolipin (14-methyl-pentadecanoyl, iso-C16) + Glycerol  (cytosol)
   Genes: US1_RS0102005

18. isoheptadecanoyl-CDPdiacylglycerol-serine O-phosphatidyltransferase, EC 2.7.8.8
   CDP-1,2-diisoheptadecanoylglycerol (15-methyl-hexadecanoyl, iso-C17) + L-serine => CMP + H+ + Phosphatidylserine (15-methyl-hexadecanoyl, iso-C17)  (cytosol)

19. isoheptadecanoyl-phosphatidylserine decarboxylase, EC 4.1.1.65
   H+ + Phosphatidylserine (15-methyl-hexadecanoyl, iso-C17) => CO2 + Phosphatidylethanolamine (15-methyl-hexadecanoyl, iso-C17)  (cytosol)

20. isoheptadecanoyl-glycerol-3-phosphate O-acyltransferase, EC 2.3.1.15
   Glycerol 3-phosphate + fa11coa, Iso-C17:0 CoA Isoheptadecanoyl-CoA => 1-isoheptadecanoyl-sn-glycerol 3-phosphate (15-methyl-hexadecanoyl, iso-C17) + CoA  (cytosol)
   Genes: WP_004026031.1 or (US1_RS0100810 and US1_RS0100130)

21. anteisoheptadecanoyl-1-acylglycerol-3-phosphate O-acyltransferase, EC 2.3.1.51
   1-anteisoheptadecanoyl-sn-glycerol 3-phosphate (14-methyl-hexadecanoyl, anteiso-C17) + fa12coa,Anteiso-C17:0 CoA Anteisoheptadecanoyl-CoA => CoA + 1,2-dianteisoheptadecanoyl-sn-glycerol 3-phosphate (14-methyl-hexadecanoyl, anteiso-C17)  (cytosol)
   Genes: US1_RS0103170 or WP_004025659.1

22. anteisoheptadecanoyl-phosphatidate cytidylyltransferase, EC 2.7.7.41
   CTP + H+ + 1,2-dianteisoheptadecanoyl-sn-glycerol 3-phosphate (14-methyl-hexadecanoyl, anteiso-C17) => CDP-1,2-dianteisoheptadecanoylglycerol (14-methyl-hexadecanoyl, anteiso-C17) + Diphosphate  (cytosol)
   Genes: US1_RS0101500 or WP_004026380.1

23. anteisoheptadecanoyl-CDPdiacylglycerolsn-glycerol-3-phosphate 3-phosphatidyltransferase, EC 2.7.8.5
   CDP-1,2-dianteisoheptadecanoylglycerol (14-methyl-hexadecanoyl, anteiso-C17) + Glycerol 3-phosphate => CMP + H+ + Phosphatidylglycerophosphate (14-methyl-hexadecanoyl, anteiso-C17)  (cytosol)
   Genes: US1_RS0100015 or WP_004025573.1

24. anteisoheptadecanoyl-Phosphatidylglycerophosphate phosphohydrolase, EC 3.1.3.27
   H2O + Phosphatidylglycerophosphate (14-methyl-hexadecanoyl, anteiso-C17) => Phosphatidylglycerol (14-methyl-hexadecanoyl, anteiso-C17) + phosphate  (cytosol)

25. anteisoheptadecanoyl-CDPdiacylglycerol-serine O-phosphatidyltransferase, EC 2.7.8.8
   CDP-1,2-dianteisoheptadecanoylglycerol (14-methyl-hexadecanoyl, anteiso-C17) + L-serine => CMP + H+ + Phosphatidylserine (14-methyl-hexadecanoyl, anteiso-C17)  (cytosol)

26. anteisoheptadecanoyl-phosphatidylserine decarboxylase, EC 4.1.1.65
   H+ + Phosphatidylserine (14-methyl-hexadecanoyl, anteiso-C17) => CO2 + Phosphatidylethanolamine (14-methyl-hexadecanoyl, anteiso-C17)  (cytosol)

27. anteisoheptadecanoyl-glycerol-3-phosphate O-acyltransferase, EC 2.3.1.15
   fa12coa,Anteiso-C17:0 CoA Anteisoheptadecanoyl-CoA + Glycerol 3-phosphate => 1-anteisoheptadecanoyl-sn-glycerol 3-phosphate (14-methyl-hexadecanoyl, anteiso-C17) + CoA  (cytosol)
   Genes: WP_004026031.1 or (US1_RS0100130 and US1_RS0100810)

28. CTP:D-fructose-6-phosphate 1-phosphotransferase
   CTP + D-Fructose 6-phosphate <=> CDP + D-Fructose 1,6-bisphosphate + H+  (cytosol)
   Genes: US1_RS0102570

29. 1,2-Diacyl-3-beta-D-galactosyl-sn-glycerol acylhydrolase
   D-Galactosyldiacylglycerol + 2 H2O <=> Galactosylglycerol + 2 R total + 2 H+  (cytosol)
   Genes: WP_004025756.1 or US1_RS0102195

30. Ethanolamine-Phosphate Cytidylyltransferase, EC 2.7.7.14
   (2-Aminoethyl)phosphonate + CTP + H+ => CMP-2-aminoethylphosphonate + Diphosphate  (cytosol)
   Genes: US1_RS0101140 or WP_016828940.1

31. glycerol-3-phosphate acyltransferase (C12:0), EC 2.3.1.15
   Dodecanoyl-ACP (n-C12:0ACP) + Glycerol 3-phosphate => 1-acyl-sn-glycerol 3-phosphate(2-) + acyl carrier protein  (cytosol)
   Genes: WP_004026031.1 or (US1_RS0100810 and US1_RS0100130)

32. 1-tetradecanoyl-sn-glycerol 3-phosphate O-acyltransferase (n-C12:0), EC 2.3.1.51
   1-acyl-sn-glycerol 3-phosphate(2-) + Dodecanoyl-ACP (n-C12:0ACP) => acyl carrier protein + 1,2-didodecanoyl-sn-glycerol 3-phosphate  (cytosol)
   Genes: US1_RS0103170 or WP_004025659.1

33. CDP-diacylglycerol synthetase (n-C12:0), EC 2.7.7.41
   CTP + H+ + 1,2-didodecanoyl-sn-glycerol 3-phosphate => CDP-1,2-didodecanoylglycerol + Diphosphate  (cytosol)
   Genes: US1_RS0101500 or WP_004026380.1

34. Phosphatidylglycerol synthase (n-C12:0), EC 2.7.8.5
   CDP-1,2-didodecanoylglycerol + Glycerol 3-phosphate => CMP + H+ + Phosphatidylglycerophosphate (didodecanoyl, n-C12:0)  (cytosol)
   Genes: US1_RS0100015 or WP_004025573.1

35. glycerol-3-phosphate acyltransferase (C14:0), EC 2.3.1.15
   Glycerol 3-phosphate + Myristoyl-ACP (n-C14:0ACP) => 1-tetradecanoyl-sn-glycerol 3-phosphate + acyl carrier protein  (cytosol)
   Genes: WP_004026031.1 or (US1_RS0100810 and US1_RS0100130)

36. myristoyl-1-acylglycerol-3-phosphate O-acyltransferase, EC 2.3.1.51
   1-tetradecanoyl-sn-glycerol 3-phosphate + Tetradecanoyl-CoA (n-C14:0CoA) => CoA + 1,2-ditetradecanoyl-sn-glycerol 3-phosphate  (cytosol)
   Genes: US1_RS0103170 or WP_004025659.1

37. CDP-diacylglycerol synthetase (n-C14:0), EC 2.7.7.41
   CTP + H+ + 1,2-ditetradecanoyl-sn-glycerol 3-phosphate => CDP-1,2-ditetradecanoylglycerol + Diphosphate  (cytosol)
   Genes: US1_RS0101500 or WP_004026380.1

38. Phosphatidylglycerol synthase (n-C14:0), EC 2.7.8.5
   CDP-1,2-ditetradecanoylglycerol + Glycerol 3-phosphate => CMP + H+ + Phosphatidylglycerophosphate (ditetradecanoyl, n-C14:0)  (cytosol)
   Genes: US1_RS0100015 or WP_004025573.1

39. 1-tetradecanoyl-sn-glycerol 3-phosphate O-acyltransferase (n-C14:0), EC 2.3.1.51
   1-tetradecanoyl-sn-glycerol 3-phosphate + Myristoyl-ACP (n-C14:0ACP) => acyl carrier protein + 1,2-ditetradecanoyl-sn-glycerol 3-phosphate  (cytosol)
   Genes: WP_004025659.1 or US1_RS0103170

40. glycerol-3-phosphate acyltransferase (C14:1), EC 2.3.1.15
   Glycerol 3-phosphate + cis-tetradec-7-enoyl-[acyl-carrier protein] (n-C14:1) => 1-tetradec-7-enoyl-sn-glycerol 3-phosphate + acyl carrier protein  (cytosol)
   Genes: WP_004026031.1 or (US1_RS0100130 and US1_RS0100810)

41. 1-tetradec-7-enoyl-sn-glycerol 3-phosphate O-acyltransferase (n-C14:1), EC 2.3.1.51
   1-tetradec-7-enoyl-sn-glycerol 3-phosphate + cis-tetradec-7-enoyl-[acyl-carrier protein] (n-C14:1) => acyl carrier protein + 1,2-ditetradec-7-enoyl-sn-glycerol 3-phosphate  (cytosol)
   Genes: WP_004025659.1 or US1_RS0103170

42. CDP-diacylglycerol synthetase (n-C14:1), EC 2.7.7.41
   CTP + H+ + 1,2-ditetradec-7-enoyl-sn-glycerol 3-phosphate => CDP-1,2-ditetradec-7-enoylglycerol + Diphosphate  (cytosol)
   Genes: US1_RS0101500 or WP_004026380.1

43. Phosphatidylglycerol synthase (n-C14:1), EC 2.7.8.5
   CDP-1,2-ditetradec-7-enoylglycerol + Glycerol 3-phosphate => CMP + H+ + Phosphatidylglycerophosphate (ditetradec-7-enoyl, n-C14:1)  (cytosol)
   Genes: WP_004025573.1 or US1_RS0100015

44. glycerol-3-phosphate acyltransferase (C16:0), EC 2.3.1.15
   Glycerol 3-phosphate + Palmitoyl-ACP (n-C16:0ACP) => 1-hexadecanoyl-sn-glycerol 3-phosphate + acyl carrier protein  (cytosol)
   Genes: WP_004026031.1 or (US1_RS0100130 and US1_RS0100810)

45. palmitoyl-1-acylglycerol-3-phosphate O-acyltransferase, EC 2.3.1.51
   1-hexadecanoyl-sn-glycerol 3-phosphate + Palmitoyl-CoA (n-C16:0CoA) => CoA + 1,2-dihexadecanoyl-sn-glycerol 3-phosphate  (cytosol)
   Genes: WP_004025659.1 or US1_RS0103170

46. CDP-diacylglycerol synthetase (n-C16:0), EC 2.7.7.41
   CTP + H+ + 1,2-dihexadecanoyl-sn-glycerol 3-phosphate => CDP-1,2-dihexadecanoylglycerol + Diphosphate  (cytosol)
   Genes: US1_RS0101500 or WP_004026380.1

47. Phosphatidylglycerol synthase (n-C16:0), EC 2.7.8.5
   CDP-1,2-dihexadecanoylglycerol + Glycerol 3-phosphate => CMP + H+ + Phosphatidylglycerophosphate (dihexadecanoyl, n-C16:0)  (cytosol)
   Genes: WP_004025573.1 or US1_RS0100015

48. 1-hexadecanoyl-sn-glycerol 3-phosphate O-acyltransferase (n-C16:0), EC 2.3.1.51
   1-hexadecanoyl-sn-glycerol 3-phosphate + Palmitoyl-ACP (n-C16:0ACP) => acyl carrier protein + 1,2-dihexadecanoyl-sn-glycerol 3-phosphate  (cytosol)
   Genes: WP_004025659.1 or US1_RS0103170

49. glycerol-3-phosphate acyltransferase (C16:1), EC 2.3.1.15
   Glycerol 3-phosphate + cis-hexadec-9-enoyl-[acyl-carrier protein] (n-C16:1) => 1-hexadec-9-enoyl-sn-glycerol 3-phosphate + acyl carrier protein  (cytosol)
   Genes: WP_004026031.1 or (US1_RS0100130 and US1_RS0100810)

50. 1-hexadec-7-enoyl-sn-glycerol 3-phosphate O-acyltransferase (n-C16:1), EC 2.3.1.51
   1-hexadec-9-enoyl-sn-glycerol 3-phosphate + cis-hexadec-9-enoyl-[acyl-carrier protein] (n-C16:1) => acyl carrier protein + 1,2-dihexadec-9-enoyl-sn-glycerol 3-phosphate  (cytosol)
   Genes: WP_004025659.1 or US1_RS0103170

51. CDP-diacylglycerol synthetase (n-C16:1), EC 2.7.7.41
   CTP + H+ + 1,2-dihexadec-9-enoyl-sn-glycerol 3-phosphate => CDP-1,2-dihexadec-9-enoylglycerol + Diphosphate  (cytosol)
   Genes: US1_RS0101500 or WP_004026380.1

52. Phosphatidylglycerol synthase (n-C16:1), EC 2.7.8.5
   CDP-1,2-dihexadec-9-enoylglycerol + Glycerol 3-phosphate => CMP + H+ + Phosphatidylglycerophosphate (dihexadec-9-enoyl, n-C16:1)  (cytosol)
   Genes: US1_RS0100015 or WP_004025573.1

53. glycerol-3-phosphate acyltransferase (C18:0), EC 2.3.1.15
   Glycerol 3-phosphate + Octadecanoyl-ACP (n-C18:0ACP) => 1-octadecanoyl-sn-glycerol 3-phosphate + acyl carrier protein  (cytosol)
   Genes: WP_004026031.1 or (US1_RS0100810 and US1_RS0100130)

54. stearoyl-1-acylglycerol-3-phosphate O-acyltransferase, EC 2.3.1.51
   1-octadecanoyl-sn-glycerol 3-phosphate + Stearoyl-CoA (n-C18:0CoA) => CoA + 1,2-dioctadecanoyl-sn-glycerol 3-phosphate  (cytosol)
   Genes: US1_RS0103170 or WP_004025659.1

55. CDP-diacylglycerol synthetase (n-C18:0), EC 2.7.7.41
   CTP + H+ + 1,2-dioctadecanoyl-sn-glycerol 3-phosphate => CDP-1,2-dioctadecanoylglycerol + Diphosphate  (cytosol)
   Genes: US1_RS0101500 or WP_004026380.1

56. Phosphatidylglycerol synthase (n-C18:0), EC 2.7.8.5
   CDP-1,2-dioctadecanoylglycerol + Glycerol 3-phosphate => CMP + H+ + Phosphatidylglycerophosphate (dioctadecanoyl, n-C18:0)  (cytosol)
   Genes: US1_RS0100015 or WP_004025573.1

57. phosphatidylglycerol phosphate phosphatase (n-C18:0), EC 3.1.3.27
   H2O + Phosphatidylglycerophosphate (dioctadecanoyl, n-C18:0) => Phosphatidylglycerol (dioctadecanoyl, n-C18:0) + phosphate  (cytosol)

58. Phosphatidylserine syntase (n-C18:0), EC 2.7.8.8
   CDP-1,2-dioctadecanoylglycerol + L-serine => CMP + H+ + phosphatidylserine (dioctadecanoyl, n-C18:0)  (cytosol)

59. Phosphatidylserine decarboxylase (n-C18:0), EC 4.1.1.65
   H+ + phosphatidylserine (dioctadecanoyl, n-C18:0) => CO2 + phosphatidylethanolamine (dioctadecanoyl, n-C18:0)  (cytosol)

60. 1-octadecanoyl-sn-glycerol 3-phosphate O-acyltransferase (n-C18:0), EC 2.3.1.51
   1-octadecanoyl-sn-glycerol 3-phosphate + Octadecanoyl-ACP (n-C18:0ACP) => acyl carrier protein + 1,2-dioctadecanoyl-sn-glycerol 3-phosphate  (cytosol)
   Genes: US1_RS0103170 or WP_004025659.1

61. glycerol-3-phosphate acyltransferase (C18:1), EC 2.3.1.15
   Glycerol 3-phosphate + cis-octadec-11-enoyl-[acyl-carrier protein] (n-C18:1) => 1-octadec-11-enoyl-sn-glycerol 3-phosphate + acyl carrier protein  (cytosol)
   Genes: WP_004026031.1 or (US1_RS0100130 and US1_RS0100810)

62. 1-octadec-7-enoyl-sn-glycerol 3-phosphate O-acyltransferase (n-C18:1), EC 2.3.1.51
   1-octadec-11-enoyl-sn-glycerol 3-phosphate + cis-octadec-11-enoyl-[acyl-carrier protein] (n-C18:1) => acyl carrier protein + 1,2-dioctadec-11-enoyl-sn-glycerol 3-phosphate  (cytosol)
   Genes: WP_004025659.1 or US1_RS0103170

63. CDP-diacylglycerol synthetase (n-C18:1), EC 2.7.7.41
   CTP + H+ + 1,2-dioctadec-11-enoyl-sn-glycerol 3-phosphate => CDP-1,2-dioctadec-11-enoylglycerol + Diphosphate  (cytosol)
   Genes: WP_004026380.1 or US1_RS0101500

64. Phosphatidylglycerol synthase (n-C18:1), EC 2.7.8.5
   CDP-1,2-dioctadec-11-enoylglycerol + Glycerol 3-phosphate => CMP + H+ + Phosphatidylglycerophosphate (dioctadec-11-enoyl, n-C18:1)  (cytosol)
   Genes: US1_RS0100015 or WP_004025573.1

65. anteisopentadecanoyl-glycerol-3-phosphate O-acyltransferase, EC 2.3.1.15
   fa4coa,Anteiso-C15:0 CoA Anteisopentadecanoyl-CoA + Glycerol 3-phosphate + H+ => 1-anteisopentadecanoyl-sn-glycerol 3-phosphate (12-methyl-tetradecanoyl, anteiso-C15) + CoA  (cytosol)
   Genes: WP_004026031.1 or (US1_RS0100130 and US1_RS0100810)

66. anteisopentadecanoyl-1-acylglycerol-3-phosphate O-acyltransferase, EC 2.3.1.51
   1-anteisopentadecanoyl-sn-glycerol 3-phosphate (12-methyl-tetradecanoyl, anteiso-C15) + fa4coa,Anteiso-C15:0 CoA Anteisopentadecanoyl-CoA => CoA + H+ + 1,2-dianteisopentadecanoyl-sn-glycerol 3-phosphate (12-methyl-tetradecanoyl, anteiso-C15)  (cytosol)
   Genes: WP_004025659.1 or US1_RS0103170

67. anteisopentadecanoyl-phosphatidate cytidylyltransferase, EC 2.7.7.41
   CTP + H+ + 1,2-dianteisopentadecanoyl-sn-glycerol 3-phosphate (12-methyl-tetradecanoyl, anteiso-C15) => CDP-1,2-dianteisopentadecanoylglycerol (12-methyl-tetradecanoyl, anteiso-C15) + Diphosphate  (cytosol)
   Genes: US1_RS0101500 or WP_004026380.1

68. anteisopentadecanoyl-CDPdiacylglycerolsn-glycerol-3-phosphate 3-phosphatidyltransferase, EC 2.7.8.5
   CDP-1,2-dianteisopentadecanoylglycerol (12-methyl-tetradecanoyl, anteiso-C15) + Glycerol 3-phosphate => CMP + H+ + Phosphatidylglycerophosphate (12-methyl-tetradecanoyl, anteiso-C15)  (cytosol)
   Genes: US1_RS0100015 or WP_004025573.1

69. isotetradecanoyl-glycerol-3-phosphate O-acyltransferase, EC 2.3.1.15
   Glycerol 3-phosphate + H+ + fa1coa,Iso-C14:0 CoA Isotetradecanoyl-CoA => 1-isotetradecanoyl-sn-glycerol 3-phosphate (12-methyl-tridecanoyl, iso-C14) + CoA  (cytosol)
   Genes: WP_004026031.1 or (US1_RS0100810 and US1_RS0100130)

70. isotetradecanoyl-1-acylglycerol-3-phosphate O-acyltransferase, EC 2.3.1.51
   1-isotetradecanoyl-sn-glycerol 3-phosphate (12-methyl-tridecanoyl, iso-C14) + fa1coa,Iso-C14:0 CoA Isotetradecanoyl-CoA => CoA + H+ + 1,2-diisotetradecanoyl-sn-glycerol 3-phosphate (12-methyl-tridecanoyl, iso-C14)  (cytosol)
   Genes: US1_RS0103170 or WP_004025659.1

71. isotetradecanoyl-phosphatidate cytidylyltransferase, EC 2.7.7.41
   CTP + H+ + 1,2-diisotetradecanoyl-sn-glycerol 3-phosphate (12-methyl-tridecanoyl, iso-C14) => CDP-1,2-diisotetradecanoylglycerol (12-methyl-tridecanoyl, iso-C14) + Diphosphate  (cytosol)
   Genes: US1_RS0101500 or WP_004026380.1

72. isotetradecanoyl-CDPdiacylglycerolsn-glycerol-3-phosphate 3-phosphatidyltransferase, EC 2.7.8.5
   CDP-1,2-diisotetradecanoylglycerol (12-methyl-tridecanoyl, iso-C14) + Glycerol 3-phosphate => CMP + H+ + Phosphatidylglycerophosphate (12-methyltridecanoyl, iso-C14)  (cytosol)
   Genes: WP_004025573.1 or US1_RS0100015

73. isopentadecanoyl-glycerol-3-phosphate O-acyltransferase, EC 2.3.1.15
   Glycerol 3-phosphate + H+ + fa3coa,Iso-C15:0 CoA Isopentadecanoyl-CoA => 1-isopentadecanoyl-sn-glycerol 3-phosphate (13-methyl-tetradecanoyl, iso-C15) + CoA  (cytosol)
   Genes: WP_004026031.1 or (US1_RS0100130 and US1_RS0100810)

74. isopentadecanoyl-1-acylglycerol-3-phosphate O-acyltransferase, EC 2.3.1.51
   1-isopentadecanoyl-sn-glycerol 3-phosphate (13-methyl-tetradecanoyl, iso-C15) + fa3coa,Iso-C15:0 CoA Isopentadecanoyl-CoA => CoA + H+ + 1,2-diisopentadecanoyl-sn-glycerol 3-phosphate (13-methyl-tetradecanoyl, iso-C15)  (cytosol)
   Genes: US1_RS0103170 or WP_004025659.1

75. isopentadecanoyl-phosphatidate cytidylyltransferase, EC 2.7.7.41
   CTP + H+ + 1,2-diisopentadecanoyl-sn-glycerol 3-phosphate (13-methyl-tetradecanoyl, iso-C15) => CDP-1,2-diisopentadecanoylglycerol (13-methyl-tetradecanoyl, iso-C15) + Diphosphate  (cytosol)
   Genes: US1_RS0101500 or WP_004026380.1

76. isopentadecanoyl-CDPdiacylglycerolsn-glycerol-3-phosphate 3-phosphatidyltransferase, EC 2.7.8.5
   CDP-1,2-diisopentadecanoylglycerol (13-methyl-tetradecanoyl, iso-C15) + Glycerol 3-phosphate => CMP + H+ + Phosphatidylglycerophosphate (13-methyltetradecanoyl, iso-C15)  (cytosol)
   Genes: WP_004025573.1 or US1_RS0100015

77. isohexadecanoyl-glycerol-3-phosphate O-acyltransferase, EC 2.3.1.15
   Glycerol 3-phosphate + H+ + fa6coa,Iso-C16:0 CoA Isohexadecanoyl-CoA => 1-isohexadecanoyl-sn-glycerol 3-phosphate (14-methyl-pentadecanoyl, iso-C16) + CoA  (cytosol)
   Genes: WP_004026031.1 or (US1_RS0100810 and US1_RS0100130)

78. isohexadecanoyl-1-acylglycerol-3-phosphate O-acyltransferase, EC 2.3.1.51
   1-isohexadecanoyl-sn-glycerol 3-phosphate (14-methyl-pentadecanoyl, iso-C16) + fa6coa,Iso-C16:0 CoA Isohexadecanoyl-CoA => CoA + H+ + 1,2-diisohexadecanoyl-sn-glycerol 3-phosphate (14-methyl-pentadecanoyl, iso-C16)  (cytosol)
   Genes: US1_RS0103170 or WP_004025659.1

79. isohexadecanoyl-phosphatidate cytidylyltransferase, EC 2.7.7.41
   CTP + H+ + 1,2-diisohexadecanoyl-sn-glycerol 3-phosphate (14-methyl-pentadecanoyl, iso-C16) => CDP-1,2-diisohexadecanoylglycerol (14-methyl-pentadecanoyl, iso-C16) + Diphosphate  (cytosol)
   Genes: WP_004026380.1 or US1_RS0101500

80. isohexadecanoyl-CDPdiacylglycerolsn-glycerol-3-phosphate 3-phosphatidyltransferase, EC 2.7.8.5
   CDP-1,2-diisohexadecanoylglycerol (14-methyl-pentadecanoyl, iso-C16) + Glycerol 3-phosphate => CMP + H+ + Phosphatidylglycerophosphate (14-methylpentadecanoyl, iso-C16)  (cytosol)
   Genes: WP_004025573.1 or US1_RS0100015

81. Glycerol-3-Phosphate Dehydrogenase (NAD), EC 1.1.1.94
   Glycerol 3-phosphate + NAD+ <=> Dihydroxyacetone phosphate + H+ + NADH  (cytosol)
   Genes: US1_RS0100695 or US1_RS0100695

82. glycerol-3-phosphate dehydrogenase (NADP), EC 1.1.1.94
   Glycerol 3-phosphate + NADP+ => Dihydroxyacetone phosphate + H+ + NADPH  (cytosol)
   Genes: US1_RS0100695 or US1_RS0100695

83. Malonyl-ACP synthase
   Acetoacetyl-ACP + CO2 + CoA => Acetyl-CoA + H+ + Malonyl-[acyl-carrier protein]  (cytosol)

84. Phosphoethanolamine Cytidyltransferase, EC 2.7.7.14
   CTP + O-phosphonatoethanaminium(1-) + H+ => CDP-ethanolamine(1-) + Diphosphate  (cytosol)
   Genes: WP_016828940.1 or US1_RS0101140

Genes: US1_RS0103170, WP_004025659.1, US1_RS0102005, US1_RS0102570, WP_004025756.1, US1_RS0102195, US1_RS0101500, WP_004026380.1, US1_RS0101140, WP_016828940.1, WP_004026031.1, US1_RS0100810, US1_RS0100130, US1_RS0100695, US1_RS0100015, WP_004025573.1

Subsystem: Glycerophospholipid metabolism